A KEGG organism pathway
Organism: Sphingomonas sp. M1-B02 (Prokaryotes > Bacteria > Alphaproteobacteria > Sphingomonas)
Projected from a reference pathway through KEGG orthologs, so not all of it need apply to this organism.
Only part of this genome's gene assignments is listed here.

Reactions:
  L-Methionine => S-Adenosyl-L-methionine. Orthophosphate + Diphosphate + S-Adenosyl-L-methionine <=> ATP + L-Methionine + H2O (R00177, EC 2.5.1.6). Catalysed by S-adenosylmethionine synthetase: metK (OKW87_09635).
  cis-beta-D-Glucosyl-2-hydroxycinnamate => cis-2-Hydroxycinnamate. cis-beta-D-Glucosyl-2-hydroxycinnamate + H2O <=> cis-2-Hydroxycinnamate + D-Glucose (R04998, EC 3.2.1.21). Catalysed by beta-glucosidase: OKW87_10365.
  3-Dehydroshikimate => 3,5-Dehydroshikimate. 3-Dehydroshikimate + NADP+ <=> 3,5-Dehydroshikimate + NADPH + H+ (R12885, EC 1.1.1.25). Catalysed by shikimate dehydrogenase: aroE (OKW87_12000).

The pathway described above: Biosynthesis of various plant secondary metabolites - Sphingomonas sp. M1-B02
KEGG pathway spmb00999
Class: Metabolism > Biosynthesis of other secondary metabolites
